Lipopolysaccharide biosynthesis in an organism or community that the file does not name
Subsystem of HOT1A3_carveme_annotations_gapfill_model_SEED_model (wosnat/HOT1A3-model), a genome-scale metabolic model of an organism or community that the file does not name. It holds 18 reactions and 9 genes.
The model file names no subsystems; reactions are grouped by the subsystem or pathway that their identifiers have in BiGG, VMH, KEGG or MetaCyc, so a group may be only a fragment of its pathway.

- H2O + Phosphoenolpyruvate + D-Arabinose5-phosphate => Phosphate + 3-Deoxy-D-manno-octulosonate8-phosphate in the cytosol_0. phosphoenolpyruvate D arabinose 5 phosphate C 1 carboxyvinyltransferase phosphate hydrolysing 2 carboxy 2 oxoethyl forming (EC 2.5.1.55, 4.1.2.16), encoded by ACZ81_RS07350.
- H2O + 3-Deoxy-D-manno-octulosonate8-phosphate => Phosphate + KDO in the cytosol_0. 3-Deoxy-D-manno-octulosonate-8-phosphate 8-phosphohydrolase (EC 3.1.3.45), encoded by ACZ81_RS03750.
- CTP + KDO => PPi + H+ + CMP-KDO in the cytosol_0. CTP:3-deoxy-D-manno-octulosonate cytidylyltransferase (EC 2.7.7.38), encoded by ACZ81_RS09705.
- CMP-KDO + KDO-lipid IV(A) <=> CMP + H+ + kdo2-lipid iva in the cytosol_0. CMP 3 deoxy D manno oct 2 ulosonate KDO lipid IVA 3 deoxy D manno oct 2 ulosonate transferase (EC 2.4.99.13), encoded by ACZ81_RS01715.
- Dodecanoyl-ACP + kdo2-lipid iva => Lauroyl-KDO2-lipid IV(A) + ACP in the cytosol_0. Endotoxin Synthesis (lauroyl transferase) (EC 2.3.1.-, 2.3.1.241), encoded by unknown gene.
- Lauroyl-KDO2-lipid IV(A) + Myristoyl-ACP => ACP + kdo2-lipid a in the cytosol_0. Endotoxin Synthesis (myristoyl transferase) (EC 2.3.1.-), encoded by unknown gene.
- CMP-KDO + Lipid IV(A) <=> CMP + H+ + KDO-lipid IV(A) in the cytosol_0. CMP 3 deoxy D manno oct 2 ulosonate lipid IVA 3 deoxy D manno oct 2 ulosonate transferase (EC 2.4.99.12), encoded by ACZ81_RS01715.
- UDP-N-acetylglucosamine + H+ + HMA => UDP-3-O-(beta-hydroxymyristoyl)-N-acetylglucosamine + ACP in the cytosol_0. 3 Hydroxytetradecanoly acyl carrier protein UDP N acetyl glucosamine 3 O 3 hydroxytetradecanoyltransferase (EC 2.3.1.129), encoded by ACZ81_RS08570 or ACZ81_RS04885.
- H2O + UDP-3-O-(beta-hydroxymyristoyl)-N-acetylglucosamine <=> Acetate + UDP-3-O-(beta-hydroxymyristoyl)-D-glucosamine in the cytosol_0. UDP 3 O 3R 3 hydroxymyristoyl N acetylglucosamine amidohydrolase (EC 3.5.1.108), encoded by ACZ81_RS14735.
- UDP-3-O-(beta-hydroxymyristoyl)-D-glucosamine + HMA => UDP-2,3-bis(3-hydroxytetradecanoyl)glucosamine + ACP in the cytosol_0. 3R 3 hydroxymyristoyl acyl carrier protein UDP 3 O 3R 3 hydroxymyristoyl alpha D glucosamine N acetyltransferase (EC 2.3.1.191), encoded by ACZ81_RS13055.
- UDP-2,3-bis(3-hydroxytetradecanoyl)glucosamine + Lipid X => UDP + Lipid A disaccharide in the cytosol_0. UDP 2 3 bis3 hydroxytetradecanoylglucosamine 2 3 bis 3 hydroxytetradecanoyl alpha D glucosaminyl 1 phosphate 2 3 bis3 hydroxytetradecanoyl glucosaminyltransferase (EC 2.4.1.182), encoded by unknown gene.
- ATP + Lipid A disaccharide => ADP + H+ + Lipid IV(A) in the cytosol_0. ATP 2 3 2 3 tetrakis3 hydroxytetradecanoyl D glucosaminyl beta D 1 6 glucosaminyl alpha phosphate 4 O phosphotransferase (EC 2.7.1.130), encoded by ACZ81_RS09695.
- UDP-2,3-bis(3-hydroxytetradecanoyl)glucosamine + H2O => UMP + 2 H+ + Lipid X in the cytosol_0. UDP 2 3 bis3R 3 hydroxymyristoyl alpha D glucosamine 2 3 bis3R 3 hydroxymyristoyl beta D glucosaminyl 1 phosphate phosphohydrolase (EC 3.6.1.54), encoded by unknown gene.
- Sedoheptulose7-phosphate => D-Glycero-D-manno-heptose7-phosphate in the cytosol_0. D glycero beta D manno heptose 7 phosphate aldose ketose isomerase (EC 5.3.1.28), encoded by unknown gene.
- D-Glycero-D-manno-heptose7-phosphate + ATP => D-Glycero-D-manno-heptose1-7-bisphosphate + ADP + H+ in the cytosol_0. ATP D glycero beta D manno heptose 7 phosphate 1 phosphotransferase (EC 2.7.1.167), encoded by unknown gene.
- D-Glycero-D-manno-heptose1-7-bisphosphate + H2O => D-Glycero-D-manno-heptose1-phosphate + Phosphate in the cytosol_0. D glycero beta D manno heptose 1 7 bisphosphate 7 phosphohydrolase (EC 3.1.3.82), encoded by unknown gene.
- D-Glycero-D-manno-heptose1-phosphate + ATP => PPi + ADP-D-glycero-D-manno-heptose in the cytosol_0. ATP D glycero beta D manno heptose 1 phosphate adenylyltransferase (EC 2.7.7.70), encoded by unknown gene.
- ADP-D-glycero-D-manno-heptose => ADP-L-glycero-D-manno-heptose in the cytosol_0. ADP-D-glycero-D-manno-heptose 6-epimerase (EC 5.1.3.20), encoded by unknown gene.